AGORA2 Enterococcus faecalis TX4000: Starch and sucrose metabolism
Organism: Enterococcus faecalis TX4000
13 reactions and 21 genes.

1. 1,4-beta-D-Glucan glucohydrolase (BGLA), EC 3.2.1.21
   cellobiose + H2O -> 2 D-glucose  (cytosol)
   Genes: HMPREF9496_RS12690 or HMPREF9496_RS10000 or WP_002388046.1 or HMPREF9496_RS11670 or HMPREF9496_RS12665

2. D Glucose 1 phosphate D glucose 1 phosphate 6 phosphotransferase (G1PPT)
   2 D-Glucose 1-phosphate + H+ <-> Alpha-D-Glucose 1,6-bisphosphate + D-glucose  (cytosol)
   Genes: WP_002385349.1

3. beta-glucosidase (methyl-alpha-D-glucoside) (MADGBG), EC 3.2.1.21
   H2O + alpha-Methyl-D-glucoside <-> D-glucose + methanol  (cytosol)
   Genes: HMPREF9496_RS12665 or HMPREF9496_RS12690 or HMPREF9496_RS10000 or HMPREF9496_RS11670 or WP_002388046.1

4. beta-glucosidase (MBDGBG), EC 3.2.1.21
   H2O + beta-Methylglucoside <-> D-glucose + methanol  (cytosol)
   Genes: HMPREF9496_RS12690 or HMPREF9496_RS10000 or HMPREF9496_RS11670 or WP_002388046.1 or HMPREF9496_RS12665

5. Maltose phosphorylase (MLTP4), EC 2.4.1.8
   Maltose + phosphate <-> beta D-Glucose 1-phosphate + D-glucose  (cytosol)
   Genes: (HMPREF9496_RS09700 or WP_002388480.1) and unknown gene

6. alpha,alpha-Trehalose:orthophosphate beta-D-glucosyltransferase (TREGLUDR2), EC 2.4.1.64
   phosphate + Trehalose <-> beta D-Glucose 1-phosphate + D-glucose  (cytosol)
   Genes: (WP_002388480.1 or HMPREF9496_RS09700) and unknown gene

7. Sucrose:sucrose 1F-beta-D-fructosyltransferase (S1FBFRCTSLT)
   2 Sucrose <-> 1F-beta-D-Fructosylsucrose + D-glucose  (cytosol)
   Genes: WP_002356538.1 or HMPREF9496_RS06690

8. beta-fructofuranosidase (FFSD), EC 3.2.1.26
   H2O + Sucrose 6-phosphate -> D-Fructose + D-Glucose 6-phosphate  (cytosol)

9. trehalose 6-phosphate:phosphate b-D-glucosyltransferase (TRE6PPGT), EC 2.4.1.216
   phosphate + alpha,alpha-Trehalose 6-phosphate <-> D-Glucose 1-phosphate + D-Glucose 6-phosphate  (cytosol)
   Genes: HMPREF9496_RS16535

10. 3 phospho D glyceroyl phosphate alpha D glucose 1 phosphate 6 phosphotransferase (G16BPSi)
   3-Phospho-D-glyceroyl phosphate + D-Glucose 1-phosphate -> 3-Phospho-D-glycerate + Alpha-D-Glucose 1,6-bisphosphate  (cytosol)
   Genes: HMPREF9496_RS10130

11. Alpha-Glucosidase (MALT), EC 3.2.1.20
   H2O + Maltose -> 2 D-glucose  (cytosol)
   Genes: (WP_002384494.1 or HMPREF9496_RS08785 or WP_002380230.1 or WP_002384602.1) or WP_002384461.1

12. maltose-6-phosphate hydrolase (MALT6PH), EC 3.2.1.122
   H2O + Maltose 6-phosphate -> D-Glucose 6-phosphate + D-glucose  (cytosol)

13. maltose O-acetyltransferase (MALTATr), EC 2.3.1.79
   Acetyl-CoA + Maltose <-> Acetyl-maltose + CoA  (cytosol)
   Genes: WP_002363448.1 or HMPREF9496_RS14010 or HMPREF9496_RS04185 or HMPREF9496_RS07980

Genes: HMPREF9496_RS12690, HMPREF9496_RS10000, WP_002388046.1, HMPREF9496_RS11670, HMPREF9496_RS12665, HMPREF9496_RS10130, WP_002385349.1, WP_002384494.1, HMPREF9496_RS08785, WP_002380230.1, WP_002384602.1, WP_002384461.1, WP_002363448.1, HMPREF9496_RS14010, HMPREF9496_RS04185, HMPREF9496_RS07980, HMPREF9496_RS09700, WP_002388480.1, WP_002356538.1, HMPREF9496_RS06690, HMPREF9496_RS16535